D-ALANINE METABOLISM in an organism or community that the file does not name
Subsystem of reduced_model_WT_P2_Bio143 (LewisLabUCSD/iCHO3K), a genome-scale metabolic model of an organism or community that the file does not name. It holds 3 reactions and 3 genes.

1. D-Alanine transport to perixosome (DALAxt)
   d-alanine [cytosol] => d-alanine [peroxisome]

2. D-Alanine Oxidase (x) (DALAOXx), EC 1.4.3.19, 1.4.3.3
   h2o + o2 + d-alanine => pyruvate + hydrogen peroxide + ammonium  (peroxisome)
   Genes: Dao

3. pyruvate peroxisomal transport via proton symport (PYRt2p)
   proton [cytosol] + pyruvate [cytosol] <=> pyruvate [peroxisome] + proton [peroxisome]
   Genes: Slc16a1 or Slc16a7